# Sulfur cycle - Planktomarina temperata
KEGG pathway ptp01320
Organism: Planktomarina temperata (Prokaryotes > Bacteria > Alphaproteobacteria > Planktomarina)
Genes are placed on KEGG's reference pathway by orthology. The organism may not use every step.
Class: Pathway map

Reactions
- Sulfate => Adenylyl sulfate. ATP + Sulfate <=> Diphosphate + Adenylyl sulfate (R00529, EC 2.7.7.4). Catalysed by sulfate adenylyltransferase: cysC (RCA23_c20670).
- Sulfite => Hydrogen sulfide. Hydrogen sulfide + 3 NADP+ + 3 H2O <=> Sulfite + 3 NADPH + 3 H+ (R00858, EC 1.8.1.2). Catalysed by sulfite reductase (NADPH) hemoprotein beta-component: cysI (RCA23_c14390).
- Thiosulfate => Sulfate. Thiosulfate + 5 H2O + 8 Ferricytochrome c <=> 2 Sulfate + 8 Ferrocytochrome c + 10 H+ (R10151). Catalysed by L-cysteine S-thiosulfotransferase: soxA2 (RCA23_c17380); L-cysteine S-thiosulfotransferase: soxX (RCA23_c17410); S-sulfosulfanyl-L-cysteine sulfohydrolase: soxB2 (RCA23_c17370); sulfane dehydrogenase subunit SoxC: soxC (RCA23_c17360); sulfur-oxidizing protein SoxY: soxY (RCA23_c17400); sulfur-oxidizing protein SoxZ: soxZ (RCA23_c17390); S-disulfanyl-L-cysteine oxidoreductase SoxD: soxD2 (RCA23_c17350).
- Hydrogen sulfide => Sulfur. Hydrogen sulfide + 2 Ferricytochrome c <=> Sulfur + 2 Ferrocytochrome c + 2 H+ (R09499, EC 1.8.2.3). Catalysed by sulfide dehydrogenase [flavocytochrome c] flavoprotein chain: soxF1 (RCA23_c03060).
- Hydrogen sulfide => L-Cysteine. O-Acetyl-L-serine + Hydrogen sulfide <=> L-Cysteine + Acetate (R00897, EC 2.5.1.47). Catalysed by cysteine synthase: cysK1 (RCA23_c10860), cysK2 (RCA23_c22530).
- Links S,S-Dimethyl-beta-propiothetin and Acrylic acid + Dimethyl sulfide. S,S-Dimethyl-beta-propiothetin <=> Dimethyl sulfide + Acrylic acid (R02574, EC 4.4.1.3). Catalysed by dimethylpropiothetin dethiomethylase: RCA23_c11720; dimethylpropiothetin dethiomethylase: dddP (RCA23_c18180).

Modules complete in this genome
- Cysteine biosynthesis, serine => cysteine (M00021)
- Sulfur oxidation, SOX system, thiosulfate => sulfate (M00595)
